A KEGG organism pathway
Organism: Mycolicibacter terrae (Prokaryotes > Bacteria > Actinomycetota > Mycolicibacter) (part 4 of 8)
The steps and any description are KEGG's general ones. This genome's genes are matched to them by orthology.

## Reaction sequence 51
13. Ultra-long-chain mono-unsaturated 3-oxo-fatty acyl-[acyl-carrier protein] <=> Ultra-long-chain mono-unsaturated (3R)-3-hydroxyacyl-[acyl-carrier protein]. Ultra-long-chain mono-unsaturated (3R)-3-hydroxyacyl-[acyl-carrier protein] + NADP+ <=> Ultra-long-chain mono-unsaturated 3-oxo-fatty acyl-[acyl-carrier protein] + NADPH + H+ (R13267, EC 1.1.1.-). Catalysed by meromycolic acid 3-oxoacyl-[acyl-carrier protein] reductase: fabG_14.
14. Ultra-long-chain mono-unsaturated (3R)-3-hydroxyacyl-[acyl-carrier protein] <=> Ultra-long-chain mono-unsaturated trans-2-enoyl-[acyl-carrier protein]. Ultra-long-chain mono-unsaturated (3R)-3-hydroxyacyl-[acyl-carrier protein] <=> Ultra-long-chain mono-unsaturated trans-2-enoyl-[acyl-carrier protein] + H2O (R13268, EC 4.2.1.-). Catalysed by meromycolic acid (3R)-3-hydroxyacyl-[acyl-carrier protein] dehydratase HadA: 4434518_00644; meromycolic acid (3R)-3-hydroxyacyl-[acyl-carrier protein] dehydratase HadB: 4434518_00645; meromycolic acid (3R)-3-hydroxyacyl-[acyl-carrier protein] dehydratase HadAB: 4434518_04167.
15. Ultra-long-chain mono-unsaturated trans-2-enoyl-[acyl-carrier protein] <=> Ultra-long-chain mono-unsaturated acyl-[acyl-carrier protein]. Ultra-long-chain mono-unsaturated acyl-[acyl-carrier protein] + NAD+ <=> Ultra-long-chain mono-unsaturated trans-2-enoyl-[acyl-carrier protein] + NADH + H+ (R13269, EC 1.3.1.118). Catalysed by meromycolic acid enoyl-[acyl-carrier protein] reductase: inhA.
16. From the product of step 2: Ultra-long-chain di-unsaturated acyl-[acyl-carrier protein] + Malonyl-[acyl-carrier protein] <=> Ultra-long-chain di-unsaturated 3-oxo-fatty acyl-[acyl-carrier protein]. Ultra-long-chain di-unsaturated acyl-[acyl-carrier protein] + Malonyl-[acyl-carrier protein] <=> Ultra-long-chain di-unsaturated 3-oxo-fatty acyl-[acyl-carrier protein] + CO2 + Acyl-carrier protein (R13270, EC 2.3.1.294). Catalysed by meromycolic acid 3-oxoacyl-[acyl-carrier protein] synthase II: kasB_1 (4434518_01562), kasB_2 (4434518_01976).
17. Ultra-long-chain di-unsaturated 3-oxo-fatty acyl-[acyl-carrier protein] <=> Ultra-long-chain di-unsaturated (3R)-3-hydroxyacyl-[acyl-carrier protein]. Ultra-long-chain di-unsaturated (3R)-3-hydroxyacyl-[acyl-carrier protein] + NADP+ <=> Ultra-long-chain di-unsaturated 3-oxo-fatty acyl-[acyl-carrier protein] + NADPH + H+ (R13271, EC 1.1.1.-). Catalysed by meromycolic acid 3-oxoacyl-[acyl-carrier protein] reductase: fabG_14.
18. Ultra-long-chain di-unsaturated (3R)-3-hydroxyacyl-[acyl-carrier protein] <=> Ultra-long-chain di-unsaturated trans-2-enoyl-[acyl-carrier protein]. Ultra-long-chain di-unsaturated (3R)-3-hydroxyacyl-[acyl-carrier protein] <=> Ultra-long-chain di-unsaturated trans-2-enoyl-[acyl-carrier protein] + H2O (R13272, EC 4.2.1.-). Catalysed by meromycolic acid (3R)-3-hydroxyacyl-[acyl-carrier protein] dehydratase HadB: 4434518_00645; meromycolic acid (3R)-3-hydroxyacyl-[acyl-carrier protein] dehydratase HadC: 4434518_00646; meromycolic acid (3R)-3-hydroxyacyl-[acyl-carrier protein] dehydratase HadD: 4434518_00493.
19. Ultra-long-chain di-unsaturated trans-2-enoyl-[acyl-carrier protein] <=> Ultra-long-chain di-unsaturated acyl-[acyl-carrier protein]. Ultra-long-chain di-unsaturated acyl-[acyl-carrier protein] + NAD+ <=> Ultra-long-chain di-unsaturated trans-2-enoyl-[acyl-carrier protein] + NADH + H+ (R13273, EC 1.3.1.118). Catalysed by meromycolic acid enoyl-[acyl-carrier protein] reductase: inhA.

## Reaction sequence 52 (genes listed for only part of it)
1. GTP <=> Formamidopyrimidine nucleoside triphosphate. GTP + H2O <=> Formamidopyrimidine nucleoside triphosphate (R00428, EC 3.5.4.16). Catalysed by GTP cyclohydrolase IA: folE_1 (4434518_02410), folE_2 (4434518_03772).
2. Formamidopyrimidine nucleoside triphosphate <=> 2,5-Diaminopyrimidine nucleoside triphosphate. Formamidopyrimidine nucleoside triphosphate + H2O <=> 2,5-Diaminopyrimidine nucleoside triphosphate + Formate (R05046, EC 3.5.4.16). Catalysed by GTP cyclohydrolase IA: folE_1, folE_2.
3. 2,5-Diaminopyrimidine nucleoside triphosphate <=> 2,5-Diamino-6-(5'-triphosphoryl-3',4'-trihydroxy-2'-oxopentyl)-amino-4-oxopyrimidine (R05048, EC 3.5.4.16). Catalysed by GTP cyclohydrolase IA: folE_1, folE_2.
4. 2,5-Diamino-6-(5'-triphosphoryl-3',4'-trihydroxy-2'-oxopentyl)-amino-4-oxopyrimidine <=> 7,8-Dihydroneopterin 3'-triphosphate. 7,8-Dihydroneopterin 3'-triphosphate + H2O <=> 2,5-Diamino-6-(5'-triphosphoryl-3',4'-trihydroxy-2'-oxopentyl)-amino-4-oxopyrimidine (R04639, EC 3.5.4.16). Catalysed by GTP cyclohydrolase IA: folE_1, folE_2.
5. 7,8-Dihydroneopterin 3'-triphosphate <=> Dihydroneopterin phosphate. Reaction R04638. No gene is listed for this step.
6. Dihydroneopterin phosphate <=> 7,8-Dihydroneopterin. Reaction R04621. No gene is listed for this step.
7. 7,8-Dihydroneopterin <=> 6-(Hydroxymethyl)-7,8-dihydropterin. 7,8-Dihydroneopterin <=> Glycolaldehyde + 6-(Hydroxymethyl)-7,8-dihydropterin (R03504, EC 4.1.2.25). Catalysed by 7,8-dihydroneopterin aldolase/epimerase/oxygenase: folB (4434518_03770).
8. 6-(Hydroxymethyl)-7,8-dihydropterin <=> 6-Hydroxymethyl-7,8-dihydropterin diphosphate. ATP + 6-(Hydroxymethyl)-7,8-dihydropterin <=> AMP + 6-Hydroxymethyl-7,8-dihydropterin diphosphate (R03503, EC 2.7.6.3). Catalysed by 2-amino-4-hydroxy-6-hydroxymethyldihydropteridine diphosphokinase: folK (4434518_03769).
9. From the product of step 7: 6-(Hydroxymethyl)-7,8-dihydropterin <=> Dihydropteroate. 6-(Hydroxymethyl)-7,8-dihydropterin + 4-Aminobenzoate <=> Dihydropteroate + H2O (R03066, EC 2.5.1.15). Catalysed by dihydropteroate synthase: folP1 (4434518_03771).
10. From the product of step 8: 6-Hydroxymethyl-7,8-dihydropterin diphosphate <=> Dihydropteroate. 6-Hydroxymethyl-7,8-dihydropterin diphosphate + 4-Aminobenzoate <=> Diphosphate + Dihydropteroate (R03067, EC 2.5.1.15). Catalysed by dihydropteroate synthase: folP1.
11. Dihydropteroate <=> Dihydrofolate. ATP + Dihydropteroate + L-Glutamate <=> ADP + Orthophosphate + Dihydrofolate (R02237, EC 6.3.2.12, 6.3.2.17). Catalysed by dihydrofolate synthase / folylpolyglutamate synthase: folC (4434518_01357).
12. Dihydrofolate <=> Tetrahydrofolate. Tetrahydrofolate + NAD+ <=> Dihydrofolate + NADH + H+ (R00936, EC 1.5.1.3). Catalysed by dihydrofolate reductase: dfrA (4434518_02456). Alternatively: Tetrahydrofolate + NADP+ <=> Dihydrofolate + NADPH + H+ (R00939, EC 1.5.1.3). Catalysed by dihydrofolate reductase: dfrA.

## Reaction sequence 53
1. Uroporphyrinogen III <=> Precorrin 2. Reaction R03194 (cysG, hemD), as in step 6 of reaction sequence 15.
2. Precorrin 2 <=> Precorrin 3A. S-Adenosyl-L-methionine + Precorrin 2 <=> S-Adenosyl-L-homocysteine + Precorrin 3A + H+ (R03948, EC 2.1.1.130). Catalysed by precorrin-2 C20-methyltransferase / precorrin-3B C17-methyltransferase: cobI (4434518_03150).
3. Precorrin 3A <=> Precorrin 3B. Precorrin 3A + Oxygen + NADH + H+ <=> Precorrin 3B + NAD+ + H2O (R05217, EC 1.14.13.83). Catalysed by precorrin-3B synthase: 4434518_03148.
4. Precorrin 3B <=> Precorrin 4. S-Adenosyl-L-methionine + Precorrin 3B <=> S-Adenosyl-L-homocysteine + Precorrin 4 (R05180, EC 2.1.1.131). Catalysed by precorrin-2 C20-methyltransferase / precorrin-3B C17-methyltransferase: cobI.
5. Precorrin 4 <=> Precorrin 5. S-Adenosyl-L-methionine + Precorrin 4 <=> S-Adenosyl-L-homocysteine + Precorrin 5 (R05181, EC 2.1.1.133). Catalysed by precorrin-4/cobalt-precorrin-4 C11-methyltransferase: cobM (4434518_03151).
6. Precorrin 5 <=> Precorrin 6X. Precorrin 6X + Acetate + S-Adenosyl-L-homocysteine <=> Precorrin 5 + S-Adenosyl-L-methionine + H2O (R05219, EC 2.1.1.152). Catalysed by precorrin-6A synthase: 4434518_03164.
7. Precorrin 6X <=> Precorrin 6Y. Precorrin 6Y + NADP+ <=> Precorrin 6X + NADPH + H+ (R05150, EC 1.3.1.54). Catalysed by precorrin-6A/cobalt-precorrin-6A reductase: cobK (4434518_03162).
8. Precorrin 6Y <=> Precorrin 8X. 2 S-Adenosyl-L-methionine + Precorrin 6Y <=> 2 S-Adenosyl-L-homocysteine + Precorrin 8X + CO2 (R05149, EC 2.1.1.132). Catalysed by precorrin-6B C5,15-methyltransferase / cobalt-precorrin-6B C5,C15-methyltransferase: cobL (4434518_03152).
9. Precorrin 8X <=> Hydrogenobyrinate (R05177, EC 5.4.99.61). Catalysed by precorrin-8X/cobalt-precorrin-8 methylmutase: cobH (4434518_03149).
10. Hydrogenobyrinate <=> Hydrogenobyrinate a,c diamide. Hydrogenobyrinate + 2 L-Glutamine + 2 ATP + 2 H2O <=> Hydrogenobyrinate a,c diamide + 2 Orthophosphate + 2 L-Glutamate + 2 ADP (R05224, EC 6.3.5.9). Catalysed by cobyrinic acid a,c-diamide synthase: cobB_3 (4434518_03156).
11. Hydrogenobyrinate a,c diamide <=> Cob(II)yrinate a,c diamide. Hydrogenobyrinate a,c diamide + Cobalt ion + ATP + H2O <=> Cob(II)yrinate a,c diamide + Orthophosphate + ADP + H+ (R05227, EC 6.6.1.2). Catalysed by cobaltochelatase CobN: cobN (4434518_03165).

## Reaction sequence 54 (genes listed for only part of it)
1. L-Glutamate <=> L-Glutamyl-tRNA(Glu). tRNA(Glu) + L-Glutamate + ATP <=> L-Glutamyl-tRNA(Glu) + Diphosphate + AMP (R05578, EC 6.1.1.17). Catalysed by glutamyl-tRNA synthetase: gltX (4434518_02642).
2. L-Glutamyl-tRNA(Glu) <=> (S)-4-Amino-5-oxopentanoate. Reaction R04109 (hemA), as in step 1 of reaction sequence 13.
3. (S)-4-Amino-5-oxopentanoate <=> 5-Aminolevulinate. Reaction R02272 (hemL), as in step 2 of reaction sequence 13.
4. 5-Aminolevulinate <=> Porphobilinogen. Reaction R00036 (hemB), as in step 3 of reaction sequence 13.
5. Porphobilinogen <=> Hydroxymethylbilane. Reaction R00084 (hemC), as in step 4 of reaction sequence 13.
6. Hydroxymethylbilane <=> Uroporphyrinogen III. Reaction R03165 (4434518_00225, hemD), as in step 5 of reaction sequence 13.
7. Uroporphyrinogen III <=> Coproporphyrinogen III. Reaction R03197 (hemE), as in step 6 of reaction sequence 13.
8. Coproporphyrinogen III <=> Protoporphyrinogen IX. Reaction R03220 or R06895. No gene is listed for this step.
9. Protoporphyrinogen IX <=> Protoporphyrin. Protoporphyrinogen IX + 3 Oxygen <=> Protoporphyrin + 3 Hydrogen peroxide (R03222, EC 1.3.3.4). Catalysed by protoporphyrinogen/coproporphyrinogen III oxidase: hemY_1, hemY_2.
10. Protoporphyrin <=> Heme. Protoporphyrin + Fe2+ <=> Heme + 2 H+ (R00310, EC 4.98.1.1). Catalysed by protoporphyrin/coproporphyrin ferrochelatase: hemH.

## Reaction sequence 55 (genes listed for only part of it)
1. GTP <=> 2,5-Diamino-6-(5-phospho-D-ribosylamino)pyrimidin-4(3H)-one. GTP + 4 H2O <=> Formate + 2,5-Diamino-6-(5-phospho-D-ribosylamino)pyrimidin-4(3H)-one + 2 Orthophosphate (R00425, EC 3.5.4.25). Catalysed by 3,4-dihydroxy 2-butanone 4-phosphate synthase / GTP cyclohydrolase II: ribA (4434518_02203).
2. 2,5-Diamino-6-(5-phospho-D-ribosylamino)pyrimidin-4(3H)-one <=> 5-Amino-6-(5'-phosphoribosylamino)uracil. 2,5-Diamino-6-(5-phospho-D-ribosylamino)pyrimidin-4(3H)-one + H2O <=> 5-Amino-6-(5'-phosphoribosylamino)uracil + Ammonia (R03459, EC 3.5.4.26). Catalysed by diaminohydroxyphosphoribosylaminopyrimidine deaminase / 5-amino-6-(5-phosphoribosylamino)uracil reductase: ribG (4434518_02207).
3. 5-Amino-6-(5'-phosphoribosylamino)uracil <=> 5-Amino-6-(5'-phospho-D-ribitylamino)uracil. 5-Amino-6-(5'-phospho-D-ribitylamino)uracil + NADP+ <=> 5-Amino-6-(5'-phosphoribosylamino)uracil + NADPH + H+ (R03458, EC 1.1.1.193). Catalysed by diaminohydroxyphosphoribosylaminopyrimidine deaminase / 5-amino-6-(5-phosphoribosylamino)uracil reductase: ribG.
4. 5-Amino-6-(5'-phospho-D-ribitylamino)uracil <=> 5-Amino-6-(1-D-ribitylamino)uracil. Reaction R07280. No gene is listed for this step.
5. New starting compound: D-Ribulose 5-phosphate <=> L-3,4-Dihydroxybutan-2-one 4-phosphate. D-Ribulose 5-phosphate <=> L-3,4-Dihydroxybutan-2-one 4-phosphate + Formate (R07281, EC 4.1.99.12). Catalysed by 3,4-dihydroxy 2-butanone 4-phosphate synthase / GTP cyclohydrolase II: ribA.
6. 5-Amino-6-(1-D-ribitylamino)uracil + L-3,4-Dihydroxybutan-2-one 4-phosphate <=> 6,7-Dimethyl-8-(D-ribityl)lumazine. 5-Amino-6-(1-D-ribitylamino)uracil + L-3,4-Dihydroxybutan-2-one 4-phosphate <=> 6,7-Dimethyl-8-(D-ribityl)lumazine + 2 H2O + Orthophosphate (R04457, EC 2.5.1.78). Catalysed by 6,7-dimethyl-8-ribityllumazine synthase: ribH (4434518_02202).
7. 6,7-Dimethyl-8-(D-ribityl)lumazine <=> Riboflavin. 2 6,7-Dimethyl-8-(D-ribityl)lumazine <=> Riboflavin + 5-Amino-6-(1-D-ribitylamino)uracil (R00066, EC 2.5.1.9). Catalysed by riboflavin synthase: ribC (4434518_02204).
8. Riboflavin <=> FMN. ATP + Riboflavin <=> ADP + FMN (R00549, EC 2.7.1.26). Catalysed by riboflavin kinase / FMN adenylyltransferase: ribF (4434518_02491).
9. FMN <=> FAD. ATP + FMN <=> Diphosphate + FAD (R00161, EC 2.7.7.2). Catalysed by riboflavin kinase / FMN adenylyltransferase: ribF.

## Reaction sequence 56 (genes listed for only part of it)
1. L-Leucine <=> 4-Methyl-2-oxopentanoate. L-Leucine + 2-Oxoglutarate <=> 4-Methyl-2-oxopentanoate + L-Glutamate (R01090, EC 2.6.1.42). Catalysed by branched-chain amino acid aminotransferase: ilvE.
2. 4-Methyl-2-oxopentanoate + Enzyme N6-(lipoyl)lysine => [Dihydrolipoyllysine-residue (2-methylpropanoyl)transferase] S-(3-methylbutanoyl)dihydrolipoyllysine. 4-Methyl-2-oxopentanoate + Thiamin diphosphate <=> 3-Methyl-1-hydroxybutyl-ThPP + CO2 (R07601, EC 1.2.4.4). Catalysed by 2-oxoisovalerate dehydrogenase E1 component subunit alpha: pdhA (4434518_01308); 2-oxoisovalerate dehydrogenase E1 component subunit beta: pdhB (4434518_01309). Then: 3-Methyl-1-hydroxybutyl-ThPP + Enzyme N6-(lipoyl)lysine <=> [Dihydrolipoyllysine-residue (2-methylpropanoyl)transferase] S-(3-methylbutanoyl)dihydrolipoyllysine + Thiamin diphosphate (R07602, EC 1.2.4.4). Catalysed by 2-oxoisovalerate dehydrogenase E1 component subunit alpha: pdhA; 2-oxoisovalerate dehydrogenase E1 component subunit beta: pdhB.
3. [Dihydrolipoyllysine-residue (2-methylpropanoyl)transferase] S-(3-methylbutanoyl)dihydrolipoyllysine <=> 3-Methylbutanoyl-CoA + Enzyme N6-(dihydrolipoyl)lysine. 3-Methylbutanoyl-CoA + Enzyme N6-(dihydrolipoyl)lysine <=> CoA + [Dihydrolipoyllysine-residue (2-methylpropanoyl)transferase] S-(3-methylbutanoyl)dihydrolipoyllysine (R04097, EC 2.3.1.168). Catalysed by 2-oxoisovalerate dehydrogenase E2 component (dihydrolipoyl transacylase): pdhC (4434518_01310).
4. Enzyme N6-(dihydrolipoyl)lysine <=> Enzyme N6-(lipoyl)lysine. Reaction R07618 (lpd), as in step 6 of reaction sequence 3.
5. From the product of step 3: 3-Methylbutanoyl-CoA <=> 3-Methylcrotonyl-CoA. 3-Methylbutanoyl-CoA + FAD <=> 3-Methylcrotonyl-CoA + FADH2 (R04095, EC 1.3.8.7). Catalysed by acyl-CoA dehydrogenase: fadE2_1_1, fadE1_1, 4434518_00717, 4434518_00721, 4434518_00827, fadE13, fadE2_1_2, fadE23, fadE12_3, 4434518_02935, bbsG_3, 4434518_03891, fadE25_2.
6. 3-Methylcrotonyl-CoA <=> 3-Methylglutaconyl-CoA. ATP + 3-Methylcrotonyl-CoA + HCO3- <=> ADP + Orthophosphate + 3-Methylglutaconyl-CoA (R04138, EC 6.4.1.4). Catalysed by 3-methylcrotonyl-CoA carboxylase alpha subunit: accA1_1 (4434518_01297); 3-methylcrotonyl-CoA carboxylase beta subunit: accD1 (4434518_01296).
7. 3-Methylglutaconyl-CoA <=> (S)-3-Hydroxy-3-methylglutaryl-CoA. Reaction R02085. No gene is listed for this step.
8. (S)-3-Hydroxy-3-methylglutaryl-CoA <=> Acetoacetate. (S)-3-Hydroxy-3-methylglutaryl-CoA <=> Acetyl-CoA + Acetoacetate (R01360, EC 4.1.3.4). Catalysed by hydroxymethylglutaryl-CoA lyase: yngG (4434518_02801).

## Reaction sequence 57 (genes listed for only part of it)
1. Chorismate <=> Isochorismate (R01717, EC 5.4.4.2). Catalysed by isochorismate synthase: entC (4434518_02859).
2. Isochorismate <=> 2-Succinyl-5-enolpyruvyl-6-hydroxy-3-cyclohexene-1-carboxylate. Isochorismate + 2-Oxoglutarate <=> 2-Succinyl-5-enolpyruvyl-6-hydroxy-3-cyclohexene-1-carboxylate + CO2 (R08165, EC 2.2.1.9). Catalysed by 2-succinyl-5-enolpyruvyl-6-hydroxy-3-cyclohexene-1-carboxylate synthase: menD (4434518_00549).
3. 2-Succinyl-5-enolpyruvyl-6-hydroxy-3-cyclohexene-1-carboxylate <=> (1R,6R)-6-Hydroxy-2-succinylcyclohexa-2,4-diene-1-carboxylate. Reaction R08166. No gene is listed for this step.
4. (1R,6R)-6-Hydroxy-2-succinylcyclohexa-2,4-diene-1-carboxylate <=> 2-Succinylbenzoate. 2-Succinylbenzoate + H2O <=> (1R,6R)-6-Hydroxy-2-succinylcyclohexa-2,4-diene-1-carboxylate (R04031, EC 4.2.1.113). Catalysed by o-succinylbenzoate synthase: menC (4434518_00546).
5. 2-Succinylbenzoate <=> 2-Succinylbenzoyl-CoA. ATP + 2-Succinylbenzoate + CoA <=> AMP + Diphosphate + 2-Succinylbenzoyl-CoA (R04030, EC 6.2.1.26). Catalysed by o-succinylbenzoate---CoA ligase: menE_1 (4434518_00528).
6. 2-Succinylbenzoyl-CoA <=> 1,4-Dihydroxy-2-naphthoyl-CoA. 2-Succinylbenzoyl-CoA <=> 1,4-Dihydroxy-2-naphthoyl-CoA + H2O (R07263, EC 4.1.3.36). Catalysed by naphthoate synthase: menB (4434518_00536).
7. 1,4-Dihydroxy-2-naphthoyl-CoA <=> 1,4-Dihydroxy-2-naphthoate. 1,4-Dihydroxy-2-naphthoyl-CoA + H2O <=> 1,4-Dihydroxy-2-naphthoate + CoA (R07262, EC 3.1.2.28). Catalysed by 1,4-dihydroxy-2-naphthoyl-CoA hydrolase: 4434518_01892.
8. 1,4-Dihydroxy-2-naphthoate + all-trans-Polyprenyl diphosphate <=> Demethylmenaquinol. all-trans-Polyprenyl diphosphate + 1,4-Dihydroxy-2-naphthoate <=> Demethylmenaquinol + Diphosphate + CO2 (R10757, EC 2.5.1.74). Catalysed by 1,4-dihydroxy-2-naphthoate polyprenyltransferase: menA (4434518_00523).
9. Demethylmenaquinol <=> Menaquinol. Demethylmenaquinol + S-Adenosyl-L-methionine <=> Menaquinol + S-Adenosyl-L-homocysteine (R09736, EC 2.1.1.163). Catalysed by demethylmenaquinone methyltransferase / 2-methoxy-6-polyprenyl-1,4-benzoquinol methylase: ubiE_2 (4434518_00552).

## Reaction sequence 58 (genes listed for only part of it)
1. D-Glyceraldehyde 3-phosphate + Pyruvate <=> 1-Deoxy-D-xylulose 5-phosphate. Pyruvate + D-Glyceraldehyde 3-phosphate <=> 1-Deoxy-D-xylulose 5-phosphate + CO2 (R05636, EC 2.2.1.7). Catalysed by 1-deoxy-D-xylulose-5-phosphate synthase: dxs1 (4434518_02360).
2. 1-Deoxy-D-xylulose 5-phosphate <=> 2-C-Methyl-D-erythritol 4-phosphate. 2-C-Methyl-D-erythritol 4-phosphate + NADP+ <=> 1-Deoxy-D-xylulose 5-phosphate + NADPH + H+ (R05688, EC 1.1.1.267). Catalysed by 1-deoxy-D-xylulose-5-phosphate reductoisomerase: dxr (4434518_02539).
3. 2-C-Methyl-D-erythritol 4-phosphate <=> 4-(Cytidine 5'-diphospho)-2-C-methyl-D-erythritol. 2-C-Methyl-D-erythritol 4-phosphate + CTP <=> 4-(Cytidine 5'-diphospho)-2-C-methyl-D-erythritol + Diphosphate (R05633, EC 2.7.7.60). Catalysed by 2-C-methyl-D-erythritol 4-phosphate cytidylyltransferase: ispD (4434518_03750).
4. 4-(Cytidine 5'-diphospho)-2-C-methyl-D-erythritol <=> 2-Phospho-4-(cytidine 5'-diphospho)-2-C-methyl-D-erythritol. 4-(Cytidine 5'-diphospho)-2-C-methyl-D-erythritol + ATP <=> 2-Phospho-4-(cytidine 5'-diphospho)-2-C-methyl-D-erythritol + ADP (R05634, EC 2.7.1.148). Catalysed by 4-diphosphocytidyl-2-C-methyl-D-erythritol kinase: ispE (4434518_00940).
5. 2-Phospho-4-(cytidine 5'-diphospho)-2-C-methyl-D-erythritol <=> 2-C-Methyl-D-erythritol 2,4-cyclodiphosphate. 2-Phospho-4-(cytidine 5'-diphospho)-2-C-methyl-D-erythritol <=> 2-C-Methyl-D-erythritol 2,4-cyclodiphosphate + CMP (R05637, EC 4.6.1.12). Catalysed by 2-C-methyl-D-erythritol 2,4-cyclodiphosphate synthase: ispF (4434518_03749).
6. 2-C-Methyl-D-erythritol 2,4-cyclodiphosphate <=> 1-Hydroxy-2-methyl-2-butenyl 4-diphosphate. 2-C-Methyl-D-erythritol 2,4-cyclodiphosphate + 2 Reduced ferredoxin <=> 1-Hydroxy-2-methyl-2-butenyl 4-diphosphate + H2O + 2 Oxidized ferredoxin (R08689, EC 1.17.7.1). Catalysed by (E)-4-hydroxy-3-methylbut-2-enyl-diphosphate synthase: ispG (4434518_02537). Alternatively: 1-Hydroxy-2-methyl-2-butenyl 4-diphosphate + H2O + Oxidized flavodoxin <=> 2-C-Methyl-D-erythritol 2,4-cyclodiphosphate + Reduced flavodoxin (R10859, EC 1.17.7.3). Catalysed by (E)-4-hydroxy-3-methylbut-2-enyl-diphosphate synthase: ispG.
7. 1-Hydroxy-2-methyl-2-butenyl 4-diphosphate <=> Isopentenyl diphosphate. 1-Hydroxy-2-methyl-2-butenyl 4-diphosphate + 2 Reduced ferredoxin + 2 H+ <=> Isopentenyl diphosphate + 2 Oxidized ferredoxin + H2O (R05884, EC 1.17.7.4). Catalysed by 4-hydroxy-3-methylbut-2-en-1-yl diphosphate reductase: ispH (4434518_01044).
8. Isopentenyl diphosphate <=> Dimethylallyl diphosphate. Reaction R01123. No gene is listed for this step.

## Reaction sequence 59 (genes listed for only part of it)
1. Phosphoenolpyruvate + D-Erythrose 4-phosphate <=> 2-Dehydro-3-deoxy-D-arabino-heptonate 7-phosphate. Phosphoenolpyruvate + D-Erythrose 4-phosphate + H2O <=> 2-Dehydro-3-deoxy-D-arabino-heptonate 7-phosphate + Orthophosphate (R01826, EC 2.5.1.54). Catalysed by 3-deoxy-7-phosphoheptulonate synthase: aroG (4434518_01653).
2. 2-Dehydro-3-deoxy-D-arabino-heptonate 7-phosphate <=> 3-Dehydroquinate. 2-Dehydro-3-deoxy-D-arabino-heptonate 7-phosphate <=> 3-Dehydroquinate + Orthophosphate (R03083, EC 4.2.3.4). Catalysed by 3-dehydroquinate synthase: aroB (4434518_02272).
3. 3-Dehydroquinate <=> 3-Dehydroshikimate. 3-Dehydroquinate <=> 3-Dehydroshikimate + H2O (R03084, EC 4.2.1.10). Catalysed by 3-dehydroquinate dehydratase II: aroD (4434518_02271).
4. 3-Dehydroshikimate <=> Shikimate. Reaction R02413. No gene is listed for this step.
5. Shikimate <=> Shikimate 3-phosphate. ATP + Shikimate <=> ADP + Shikimate 3-phosphate (R02412, EC 2.7.1.71). Catalysed by shikimate kinase: aroK (4434518_02273).
6. Shikimate 3-phosphate <=> 5-O-(1-Carboxyvinyl)-3-phosphoshikimate. Phosphoenolpyruvate + Shikimate 3-phosphate <=> Orthophosphate + 5-O-(1-Carboxyvinyl)-3-phosphoshikimate (R03460, EC 2.5.1.19). Catalysed by 3-phosphoshikimate 1-carboxyvinyltransferase: aroA (4434518_02902).
7. 5-O-(1-Carboxyvinyl)-3-phosphoshikimate <=> Chorismate. 5-O-(1-Carboxyvinyl)-3-phosphoshikimate <=> Chorismate + Orthophosphate (R01714, EC 4.2.3.5). Catalysed by chorismate synthase: aroF (4434518_02274).

## Reaction sequence 60
1. Chorismate <=> Anthranilate. Chorismate + Ammonia <=> Anthranilate + Pyruvate + H2O (R00985, EC 4.1.3.27). Catalysed by anthranilate synthase component I: trpE (4434518_02057). Alternatively: Chorismate + L-Glutamine <=> Anthranilate + Pyruvate + L-Glutamate (R00986, EC 4.1.3.27). Catalysed by anthranilate synthase component I: trpE.
2. Anthranilate <=> N-(5-Phospho-D-ribosyl)anthranilate. N-(5-Phospho-D-ribosyl)anthranilate + Diphosphate <=> Anthranilate + 5-Phospho-alpha-D-ribose 1-diphosphate (R01073, EC 2.4.2.18). Catalysed by anthranilate phosphoribosyltransferase: trpD (4434518_01638).
3. N-(5-Phospho-D-ribosyl)anthranilate <=> 1-(2-Carboxyphenylamino)-1-deoxy-D-ribulose 5-phosphate (R03509, EC 5.3.1.24). Catalysed by phosphoribosyl isomerase A: hisA.
4. 1-(2-Carboxyphenylamino)-1-deoxy-D-ribulose 5-phosphate <=> Indoleglycerol phosphate. 1-(2-Carboxyphenylamino)-1-deoxy-D-ribulose 5-phosphate <=> Indoleglycerol phosphate + CO2 + H2O (R03508, EC 4.1.1.48). Catalysed by indole-3-glycerol phosphate synthase: trpC (4434518_02055).
5. Indoleglycerol phosphate <=> L-Tryptophan. L-Serine + Indoleglycerol phosphate <=> L-Tryptophan + D-Glyceraldehyde 3-phosphate + H2O (R02722, EC 4.2.1.20). Catalysed by tryptophan synthase alpha chain: trpA (4434518_02053); tryptophan synthase beta chain: trpB (4434518_02054).

## Reaction sequence 61
1. L-Glutamine <=> Carbamoyl phosphate. 2 ATP + L-Glutamine + HCO3- + H2O <=> 2 ADP + Orthophosphate + L-Glutamate + Carbamoyl phosphate (R00575, EC 6.3.5.5). Catalysed by carbamoyl-phosphate synthase large subunit: carB (4434518_02228); carbamoyl-phosphate synthase small subunit: carA (4434518_02229).
2. Carbamoyl phosphate <=> N-Carbamoyl-L-aspartate. Carbamoyl phosphate + L-Aspartate <=> Orthophosphate + N-Carbamoyl-L-aspartate (R01397, EC 2.1.3.2). Catalysed by aspartate carbamoyltransferase catalytic subunit: pyrB (4434518_02232).
3. N-Carbamoyl-L-aspartate <=> (S)-Dihydroorotate. (S)-Dihydroorotate + H2O <=> N-Carbamoyl-L-aspartate (R01993, EC 3.5.2.3). Catalysed by dihydroorotase: pyrC (4434518_02231).
4. (S)-Dihydroorotate <=> Orotate. (S)-Dihydroorotate + Quinone <=> Orotate + Hydroquinone (R01868, EC 1.3.5.2). Catalysed by dihydroorotate dehydrogenase: pyrD (4434518_01701).
5. Orotate + 5-Phospho-alpha-D-ribose 1-diphosphate <=> Orotidine 5'-phosphate. Orotidine 5'-phosphate + Diphosphate <=> Orotate + 5-Phospho-alpha-D-ribose 1-diphosphate (R01870, EC 2.4.2.10). Catalysed by orotate phosphoribosyltransferase: pyrE (4434518_00343).
6. Orotidine 5'-phosphate <=> UMP. Orotidine 5'-phosphate <=> UMP + CO2 (R00965, EC 4.1.1.23). Catalysed by orotidine-5'-phosphate decarboxylase: pyrF (4434518_02227).

## Reaction sequence 62
1. 5-Amino-6-(1-D-ribitylamino)uracil <=> 5-Amino-5-(4-hydroxybenzyl)-6-(D-ribitylimino)-5,6-dihydrouracil. 5-Amino-6-(1-D-ribitylamino)uracil + L-Tyrosine + S-Adenosyl-L-methionine <=> 5-Amino-5-(4-hydroxybenzyl)-6-(D-ribitylimino)-5,6-dihydrouracil + Iminoglycine + L-Methionine + 5'-Deoxyadenosine (R12161, EC 2.5.1.147). Catalysed by FO synthase: fbiC (4434518_01112).
2. 5-Amino-5-(4-hydroxybenzyl)-6-(D-ribitylimino)-5,6-dihydrouracil <=> 7,8-Didemethyl-8-hydroxy-5-deazariboflavin. 5-Amino-5-(4-hydroxybenzyl)-6-(D-ribitylimino)-5,6-dihydrouracil + S-Adenosyl-L-methionine <=> 7,8-Didemethyl-8-hydroxy-5-deazariboflavin + Ammonia + L-Methionine + 5'-Deoxyadenosine (R12162, EC 4.3.1.32). Catalysed by FO synthase: fbiC.
3. New starting compound: (2S)-2-Phospholactate <=> (2S)-Lactyl-2-diphospho-5'-guanosine. (2S)-2-Phospholactate + GTP <=> (2S)-Lactyl-2-diphospho-5'-guanosine + Diphosphate (R09397, EC 2.7.7.68). Catalysed by 2-phospho-L-lactate/phosphoenolpyruvate guanylyltransferase: cofC (4434518_02632).
4. (2S)-Lactyl-2-diphospho-5'-guanosine + 7,8-Didemethyl-8-hydroxy-5-deazariboflavin <=> Coenzyme F420-0. 7,8-Didemethyl-8-hydroxy-5-deazariboflavin + (2S)-Lactyl-2-diphospho-5'-guanosine <=> Coenzyme F420-0 + GMP (R09398, EC 2.7.8.28). Catalysed by LPPG:FO 2-phospho-L-lactate transferase: fbiA (4434518_02997).
5. Coenzyme F420-0 <=> Coenzyme F420-1. Coenzyme F420-0 + GTP + L-Glutamate <=> Coenzyme F420-1 + GDP + Orthophosphate (R09399, EC 6.3.2.31). Catalysed by dehydro coenzyme F420 reductase / coenzyme F420-0:L-glutamate ligase / coenzyme F420-1:gamma-L-glutamate ligase: fbiB (4434518_02998).
6. Coenzyme F420-1 <=> Coenzyme F420. Coenzyme F420-1 + GTP + L-Glutamate <=> Coenzyme F420 + GDP + Orthophosphate (R09400, EC 6.3.2.34). Catalysed by dehydro coenzyme F420 reductase / coenzyme F420-0:L-glutamate ligase / coenzyme F420-1:gamma-L-glutamate ligase: fbiB.

## Reaction sequence 63 (genes listed for only part of it)
1. trans-Cinnamate <=> cis-3-(3-Carboxyethenyl)-3,5-cyclohexadiene-1,2-diol. trans-Cinnamate + Oxygen + NADH + H+ <=> cis-3-(3-Carboxyethenyl)-3,5-cyclohexadiene-1,2-diol + NAD+ (R06783, EC 1.14.12.19). Catalysed by 3-phenylpropionate/trans-cinnamate dioxygenase ferredoxin reductase component: andAa (4434518_01908), camA (4434518_03871), thcD_2 (4434518_03948).
2. cis-3-(3-Carboxyethenyl)-3,5-cyclohexadiene-1,2-diol <=> trans-2,3-Dihydroxycinnamate. Reaction R06785. No gene is listed for this step.
3. From the substrate of step 1: trans-Cinnamate <=> trans-3-Hydroxycinnamate. Reaction R06781. No gene is listed for this step.
4. trans-3-Hydroxycinnamate <=> trans-2,3-Dihydroxycinnamate. Reaction R06787. No gene is listed for this step.
5. trans-2,3-Dihydroxycinnamate <=> 2-Hydroxy-6-ketononatrienedioate. Reaction R06788. No gene is listed for this step.
6. 2-Hydroxy-6-ketononatrienedioate <=> 2-Hydroxy-2,4-pentadienoate. 2-Hydroxy-6-ketononatrienedioate + H2O <=> 2-Hydroxy-2,4-pentadienoate + Fumarate (R06789, EC 3.7.1.14). Catalysed by 2-hydroxy-6-oxonona-2,4-dienedioate hydrolase: mhpC_1 (4434518_03465).
7. 2-Hydroxy-2,4-pentadienoate <=> 4-Hydroxy-2-oxopentanoate. 2-Hydroxy-2,4-pentadienoate + H2O <=> 4-Hydroxy-2-oxopentanoate (R02601, EC 4.2.1.80). Catalysed by 2-keto-4-pentenoate hydratase: mhpD (4434518_03653).
8. 4-Hydroxy-2-oxopentanoate <=> Acetaldehyde. Acetaldehyde + Pyruvate <=> 4-Hydroxy-2-oxopentanoate (R00750, EC 4.1.3.39). Catalysed by 4-hydroxy 2-oxovalerate aldolase: bphI (4434518_03651).
9. Acetaldehyde <=> Acetyl-CoA. Acetaldehyde + CoA + NAD+ <=> Acetyl-CoA + NADH + H+ (R00228, EC 1.2.1.10). Catalysed by acetaldehyde dehydrogenase: mhpF_1 (4434518_03652).

## Reaction sequence 64 (genes listed for only part of it)
1. D-Glucose 1-phosphate <=> ADP-glucose. Reaction R00948 (glgC), as in step 3 of reaction sequence 39.
2. ADP-glucose <=> Amylose. Reaction R02421. No gene is listed for this step.
3. Amylose <=> Starch. Reaction R02110 (glgB_1, glgB_2, 4434518_02703), as in step 5 of reaction sequence 39.
4. Starch <=> Maltodextrin. Starch + n H2O <=> (n+1) Maltodextrin (R11261, EC 3.2.1.68). Catalysed by isoamylase: treX_1 (4434518_02086), treX_2 (4434518_03734).
5. Maltodextrin <=> 1-alpha-D-[(1->4)-alpha-D-Glucosyl](n-1)-alpha-D-glucopyranoside (R01824, EC 5.4.99.15). Catalysed by (1->4)-alpha-D-glucan 1-alpha-D-glucosylmutase: treY (4434518_03733).
6. 1-alpha-D-[(1->4)-alpha-D-Glucosyl](n-1)-alpha-D-glucopyranoside <=> alpha,alpha-Trehalose. 1-alpha-D-[(1->4)-alpha-D-Glucosyl](n-1)-alpha-D-glucopyranoside + H2O <=> alpha,alpha-Trehalose + Maltodextrin (R11256, EC 3.2.1.141). Catalysed by maltooligosyltrehalose trehalohydrolase: treZ (4434518_03732).

## Reaction sequence 65 (genes listed for only part of it)
1. Sulfur-carrier protein <=> Adenylyl-[sulfur-carrier protein]. Reaction R07459. No gene is listed for this step.
2. Adenylyl-[sulfur-carrier protein] <=> Thiocarboxy-[sulfur-carrier protein]. Reaction R07461. No gene is listed for this step.
3. New starting compound: Glycine <=> Iminoglycine. Glycine + Oxygen <=> Iminoglycine + Hydrogen peroxide (R07463, EC 1.4.3.19). Catalysed by glycine oxidase: thiO (4434518_00384).
4. 1-Deoxy-D-xylulose 5-phosphate + Iminoglycine + Thiocarboxy-[sulfur-carrier protein] <=> 2-[(2R,5Z)-2-Carboxy-4-methylthiazol-5(2H)-ylidene]ethyl phosphate. 1-Deoxy-D-xylulose 5-phosphate + Iminoglycine + Thiocarboxy-[sulfur-carrier protein] <=> 2-[(2R,5Z)-2-Carboxy-4-methylthiazol-5(2H)-ylidene]ethyl phosphate + Sulfur-carrier protein + 2 H2O (R10247, EC 2.8.1.10). Catalysed by thiazole synthase: thiG (4434518_00386).
5. 2-[(2R,5Z)-2-Carboxy-4-methylthiazol-5(2H)-ylidene]ethyl phosphate <=> 2-(2-Carboxy-4-methylthiazol-5-yl)ethyl phosphate. Reaction R09977. No gene is listed for this step.
6. New starting compound: Aminoimidazole ribotide <=> 4-Amino-2-methyl-5-(phosphooxymethyl)pyrimidine. Reaction R03472. No gene is listed for this step.

The pathway described above: Metabolic pathways - Mycolicibacter terrae
KEGG pathway mter01100
